AGORA2 Bacillus thuringiensis serovar berliner ATCC 10792: Vitamin B2 metabolism
Organism: Bacillus thuringiensis serovar berliner ATCC 10792
12 reactions and 16 genes.

1. 3,4-Dihydroxy-2-butanone-4-phosphate synthase, EC 4.1.99.12
   D-ribulose 5-phosphate(2-) → 3,4-dihydroxy-2-butanone 4-phosphate + Formate + proton  (cytosol)
   Genes: 527031.3.5820_6.peg

2. riboflavin synthase, EC 2.5.1.9
   4-(1-D-Ribitylamino)-5-aminouracil + 3,4-dihydroxy-2-butanone 4-phosphate → 6,7-Dimethyl-8-(1-D-ribityl)lumazine + 2 Water + hydrogenphosphate  (cytosol)
   Genes: 527031.3.5821_8.peg

3. riboflavin synthase, EC 2.5.1.9
   2 6,7-Dimethyl-8-(1-D-ribityl)lumazine → 4-(1-D-Ribitylamino)-5-aminouracil + Riboflavin  (cytosol)
   Genes: 527031.3.5819_10.peg

4. Riboflavin Kinase, EC 2.7.1.26
   ATP + Riboflavin → ADP + FMN + proton  (cytosol)
   Genes: 527031.3.5482_17_19.peg

5. FMN Adenylyltransferase, EC 2.7.7.2
   ATP + FMN + proton → Flavin adenine dinucleotide oxidized + Diphosphate  (cytosol)
   Genes: 527031.3.5482_17_19.peg

6. diaminohydroxyphosphoribosylaminopryrimidine deaminase (25drapp), EC 3.5.4.26
   2,5-Diamino-6-(ribosylamino)-4-(3H)-pyrimidinone 5-phosphate + Water + proton → 5-Amino-6-(5-phosphoribosylamino)uracil + Ammonium  (cytosol)
   Genes: 527031.3."4983_2_5.peg or 527031.3.5818_2_5".peg

7. 5-amino-6-(5-phosphoribosylamino)uracil reductase, EC 1.1.1.193
   5-Amino-6-(5-phosphoribosylamino)uracil + proton + Nicotinamide adenine dinucleotide phosphate - reduced → 5-Amino-6-(5-phosphoribitylamino)uracil + Nicotinamide adenine dinucleotide phosphate  (cytosol)
   Genes: 527031.3."4983_2_5.peg or 527031.3.5818_2_5".peg

8. Ferroxidase, EC 1.16.3.1
   4 Fe2+ + 4 proton + O2 → 4 Fe3+ + 2 Water  (cytosol)
   Genes: BTHUR0008_RS09320 or BTHUR0008_RS23790

9. GTP cyclohydrolase II, EC 3.5.4.25
   GTP + 3 Water → 2,5-Diamino-6-hydroxy-4-(5-phosphoribosylamino)-pyrimidine + Formate + 2 proton + Diphosphate  (cytosol)
   Genes: 527031.3."4982.peg or 527031.3.5820_6".peg

10. diaminohydroxyphosphoribosylaminopyrimidine deaminase, EC 3.5.4.26
   2,5-Diamino-6-hydroxy-4-(5-phosphoribosylamino)-pyrimidine + Water + proton → 5-Amino-6-(5-phosphoribosylamino)uracil + Ammonium  (cytosol)
   Genes: ribD and ribD

11. GTP diphosphokinase, EC 2.7.6.5
   ATP + GTP → AMP + Guanosine 3-diphosphate 5-triphosphate + proton  (cytosol)
   Genes: relA or (yjbM or BTHUR0008_RS20745)

12. 5-Nucleotidase (dTMP), EC 3.1.3.35, 3.1.3.5, 3.1.3.89
   Water + NMN → hydrogenphosphate + N-Ribosylnicotinamide  (cytosol)
   Genes: BTHUR0008_RS19505 or BTHUR0008_RS14965

Genes: 527031.3."4983_2_5.peg, 527031.3.5818_2_5".peg, 527031.3.5820_6.peg, ribD, BTHUR0008_RS09320, BTHUR0008_RS23790, 527031.3.5482_17_19.peg, 527031.3."4982.peg, 527031.3.5820_6".peg, relA, yjbM, BTHUR0008_RS20745, BTHUR0008_RS19505, BTHUR0008_RS14965, 527031.3.5821_8.peg, 527031.3.5819_10.peg